One subsystem of KBase model GCF_000007005.1, a genome-scale metabolic model of Saccharolobus solfataricus P2: 3 reactions and 3 genes.
The model file names no subsystems; reactions are grouped by the subsystem or pathway that their identifiers have in BiGG, VMH, KEGG or MetaCyc, so a group may be only a fragment of its pathway.

- H2O + Inositol 1-phosphate -> Phosphate + L-Inositol in the cytosol. 1D-myo-Inositol 1-phosphate phosphohydrolase (EC 3.1.3.25), encoded by SSO_RS11750.
- Inositol 1-phosphate <-> D-glucose-6-phosphate in the cytosol. myo-Inositol-1-phosphate synthase, encoded by SSO_RS04425 and SSO_RS01650.
- H2O + Inositol 4-phosphate -> Phosphate + L-Inositol in the cytosol. 1D-myo-Inositol 4-phosphate phosphohydrolase (EC 3.1.3.25), encoded by SSO_RS11750.

Genes: SSO_RS11750, SSO_RS04425, SSO_RS01650

Subsystem: Inositol phosphate metabolism